Pathway: Tyrosine metabolism - Staphylococcus aureus subsp. aureus M013 (CA-MRSA)
KEGG pathway suu00350
Organism: Staphylococcus aureus subsp. aureus M013 (CA-MRSA) (Prokaryotes > Bacteria > Bacilli > Staphylococcus)
The steps and any description are KEGG's general ones. This genome's genes are matched to them by orthology.
Only part of this genome's gene assignments is listed here.
Class: Metabolism > Amino acid metabolism

Reactions:
  L-Tyrosine <=> 3-(4-Hydroxyphenyl)pyruvate. L-Tyrosine + 2-Oxoglutarate <=> 3-(4-Hydroxyphenyl)pyruvate + L-Glutamate (R00734, EC 2.6.1.9). Catalysed by histidinol-phosphate aminotransferase: M013TW_2660.
  3,4-Dihydroxyphenylethyleneglycol <=> 3,4-Dihydroxymandelaldehyde. 3,4-Dihydroxyphenylethyleneglycol + NAD+ <=> 3,4-Dihydroxymandelaldehyde + NADH + H+ (R04880, EC 1.1.1.1). Catalysed by acetaldehyde dehydrogenase / alcohol dehydrogenase: adhE (M013TW_0138); alcohol dehydrogenase, propanol-preferring: adhP (M013TW_0594).
